One subsystem of AGORA2 Blautia torques ERR1204060, a genome-scale metabolic model of Blautia torques ERR1204060, version 2.01: 4 reactions and 3 genes.

1. D-Fructose 1-Phosphate D-Glyceraldehyde-3-Phosphate-Lyase, EC 4.1.2.13
   D-Fructose 1-phosphate <-> Dihydroxyacetone phosphate + D-Glyceraldehyde  (cytosol)
   Genes: ERR1204060.contigs.RAST.CDS.726
   Rhea 30854; KEGG R02568; MetaNetX MNXR99460

2. Hexokinase (D-Mannose:ATP), EC 2.7.1.1, 2.7.1.7
   ATP + D-Mannose -> ADP + proton + D-Mannose 6-phosphate  (cytosol)
   Rhea 11031; KEGG R01326; MetaNetX MNXR95795

3. Mannose-6-Phosphate Isomerase, EC 5.3.1.8
   D-Mannose 6-phosphate <-> D-Fructose 6-phosphate  (cytosol)
   KEGG R01819; MetaNetX MNXR101382

4. Alpha-galactosidase (EC 3.2.1.22)
   Water + mannotriose (beta-1,4) <-> D-Galactose + Melibiose  (cytosol)
   Genes: ERR1204060.contigs.RAST.CDS.1304 or ERR1204060.contigs.RAST.CDS.1839
   MetaNetX MNXR79744

Subsystem: Fructose and mannose metabolism